685782.3 (emmamglass/ProbioticsAndWomensHealth): Glyoxylate and dicarboxylate metabolism
Organism: Bartonella rochalimae ATCC BAA-1498
3 reactions and 7 genes.
The model file names no subsystems; reactions are grouped by the subsystem or pathway that their identifiers have in BiGG, VMH, KEGG or MetaCyc, so a group may be only a fragment of its pathway.
Gene identifiers with a prefix, such as bara:BA1379B_006760, appear to be sequence matches in KEGG and can belong to other species.

1. Aminomethyltransferase, EC 1.4.4.2, 1.8.1.4, 2.1.2.10
   Glycine + Tetrahydrofolate + NAD <=> NH3 + 5-10-Methylenetetrahydrofolate + NADH + CO2  (cytosol)
   Genes: bara:BA1379B_006760 or bara:BA1379B_007570 or bara:BA1379B_007560 or bara:BA1379B_012180 or bara:BA1379B_007550

2. Nad+ Oxidoreductase, EC 1.17.1.9, 1.2.1.2
   Formate + NAD => NADH + CO2  (cytosol)
   Genes: psos:POS17_0328

3. Phosphoglycolate Phosphatase, Glyoxysomal, EC 3.1.3.18
   2-Phosphoglycolate + H2O => Glycolate + Phosphate  (cytosol)
   Genes: bme:BMEI1446

Genes: bara:BA1379B_006760, bara:BA1379B_007570, bara:BA1379B_007560, bara:BA1379B_012180, bara:BA1379B_007550, psos:POS17_0328, bme:BMEI1446